Biosynthesis of nucleotide sugars - Aeromonas jandaei
KEGG pathway ajd01250
Organism: Aeromonas jandaei (Prokaryotes > Bacteria > other Gammaproteobacteria > Aeromonas)
Derived from the reference map by orthology, which does not show that the pathway is active here.
Only part of this genome's gene assignments is listed here.
Class: Pathway map

UDP-MurNAc biosynthesis, Fru-6P => UDP-MurNAc (module M00995, complete in this genome):
Step 1: D-Fructose 6-phosphate => D-Glucosamine 6-phosphate. L-Glutamine + D-Fructose 6-phosphate <=> L-Glutamate + D-Glucosamine 6-phosphate (R00768, EC 2.6.1.16). Catalysed by glutamine---fructose-6-phosphate transaminase (isomerizing): glmS (I6H43_10530).
Step 2: D-Glucosamine 6-phosphate => alpha-D-Glucosamine 1-phosphate. alpha-D-Glucosamine 1-phosphate <=> D-Glucosamine 6-phosphate (R02060, EC 5.4.2.10). Catalysed by phosphoglucosamine mutase: glmM (I6H43_05895).
Step 3: alpha-D-Glucosamine 1-phosphate => N-Acetyl-alpha-D-glucosamine 1-phosphate. Acetyl-CoA + alpha-D-Glucosamine 1-phosphate <=> CoA + N-Acetyl-alpha-D-glucosamine 1-phosphate (R05332, EC 2.3.1.157). Catalysed by bifunctional UDP-N-acetylglucosamine pyrophosphorylase / glucosamine-1-phosphate N-acetyltransferase: glmU (I6H43_10565).
Step 4: N-Acetyl-alpha-D-glucosamine 1-phosphate => UDP-N-acetyl-alpha-D-glucosamine. UTP + N-Acetyl-alpha-D-glucosamine 1-phosphate <=> Diphosphate + UDP-N-acetyl-alpha-D-glucosamine (R00416, EC 2.7.7.23). Catalysed by bifunctional UDP-N-acetylglucosamine pyrophosphorylase / glucosamine-1-phosphate N-acetyltransferase: glmU.
Step 5: UDP-N-acetyl-alpha-D-glucosamine => UDP-N-acetyl-3-(1-carboxyvinyl)-D-glucosamine. Phosphoenolpyruvate + UDP-N-acetyl-alpha-D-glucosamine <=> UDP-N-acetyl-3-(1-carboxyvinyl)-D-glucosamine + Orthophosphate (R00660, EC 2.5.1.7). Catalysed by UDP-N-acetylglucosamine 1-carboxyvinyltransferase: murA (I6H43_12245).
Step 6: UDP-N-acetyl-3-(1-carboxyvinyl)-D-glucosamine => UDP-N-acetylmuramate. UDP-N-acetylmuramate + NAD+ <=> UDP-N-acetyl-3-(1-carboxyvinyl)-D-glucosamine + NADH + H+ (R03191, EC 1.3.1.98). Catalysed by UDP-N-acetylmuramate dehydrogenase: murB (I6H43_09350). Alternatively: UDP-N-acetylmuramate + NADP+ <=> UDP-N-acetyl-3-(1-carboxyvinyl)-D-glucosamine + NADPH + H+ (R03192, EC 1.3.1.98). Catalysed by UDP-N-acetylmuramate dehydrogenase: murB.

ADP-LDmanHep biosynthesis, sedoheptulose-7P => ADP-LDmanHep (module M00064, complete in this genome):
Step 1: Sedoheptulose 7-phosphate <=> D-glycero-beta-D-manno-Heptose 7-phosphate (R05645, EC 5.3.1.28). Catalysed by D-sedoheptulose 7-phosphate isomerase: lpcA (I6H43_17875).
Step 2: D-glycero-beta-D-manno-Heptose 7-phosphate => D-glycero-beta-D-manno-Heptose 1,7-bisphosphate. ATP + D-glycero-beta-D-manno-Heptose 7-phosphate <=> ADP + D-glycero-beta-D-manno-Heptose 1,7-bisphosphate (R05646, EC 2.7.1.167). Catalysed by D-beta-D-heptose 7-phosphate kinase / D-beta-D-heptose 1-phosphate adenosyltransferase: hldE (I6H43_13490).
Step 3: D-glycero-beta-D-manno-Heptose 1,7-bisphosphate => D-glycero-beta-D-manno-Heptose 1-phosphate. D-glycero-beta-D-manno-Heptose 1,7-bisphosphate + H2O <=> D-glycero-beta-D-manno-Heptose 1-phosphate + Orthophosphate (R05647, EC 3.1.3.82). Catalysed by D-glycero-D-manno-heptose 1,7-bisphosphate phosphatase: gmhB (I6H43_09230).
Step 4: D-glycero-beta-D-manno-Heptose 1-phosphate => ADP-D-glycero-beta-D-manno-heptose. ATP + D-glycero-beta-D-manno-Heptose 1-phosphate <=> Diphosphate + ADP-D-glycero-beta-D-manno-heptose (R05644, EC 2.7.7.70). Catalysed by D-beta-D-heptose 7-phosphate kinase / D-beta-D-heptose 1-phosphate adenosyltransferase: hldE.
Step 5: ADP-D-glycero-beta-D-manno-heptose <=> ADP-L-glycero-beta-D-manno-heptose (R05176, EC 5.1.3.20). Catalysed by ADP-L-glycero-D-manno-heptose 6-epimerase: rfaD (I6H43_11055).

CMP-KDO biosynthesis, ribulose-5P => CMP-KDO (module M00063, complete in this genome):
Step 1: D-Ribulose 5-phosphate => D-Arabinose 5-phosphate. D-Arabinose 5-phosphate <=> D-Ribulose 5-phosphate (R01530, EC 5.3.1.13). Catalysed by arabinose-5-phosphate isomerase: I6H43_12280.
Step 2: D-Arabinose 5-phosphate => 3-Deoxy-D-manno-octulosonate 8-phosphate. 3-Deoxy-D-manno-octulosonate 8-phosphate + Orthophosphate <=> Phosphoenolpyruvate + D-Arabinose 5-phosphate + H2O (R03254, EC 2.5.1.55). Catalysed by 2-dehydro-3-deoxyphosphooctonate aldolase (KDO 8-P synthase): kdsA (I6H43_16390).
Step 3: 3-Deoxy-D-manno-octulosonate 8-phosphate => 3-Deoxy-D-manno-octulosonate. 3-Deoxy-D-manno-octulosonate 8-phosphate + H2O <=> 3-Deoxy-D-manno-octulosonate + Orthophosphate (R03350, EC 3.1.3.45). Catalysed by 3-deoxy-D-manno-octulosonate 8-phosphate phosphatase (KDO 8-P phosphatase): kdsC (I6H43_12285).
Step 4: 3-Deoxy-D-manno-octulosonate => CMP-3-deoxy-D-manno-octulosonate. CTP + 3-Deoxy-D-manno-octulosonate <=> Diphosphate + CMP-3-deoxy-D-manno-octulosonate (R03351, EC 2.7.7.38). Catalysed by 3-deoxy-manno-octulosonate cytidylyltransferase (CMP-KDO synthetase): kdsB (I6H43_19095).

UDP-Glc biosynthesis, Glc => UDP-Glc (module M00549, complete in this genome):
Step 1: alpha-D-Glucose => alpha-D-Glucose 6-phosphate. ATP + alpha-D-Glucose <=> ADP + alpha-D-Glucose 6-phosphate (R01786, EC 2.7.1.2). Catalysed by glucokinase: glk (I6H43_16800). Alternatively: Polyphosphate + alpha-D-Glucose <=> Polyphosphate + alpha-D-Glucose 6-phosphate (R02189, EC 2.7.1.63). Catalysed by polyphosphate glucokinase: I6H43_06775.
Step 2: alpha-D-Glucose 6-phosphate => D-Glucose 1-phosphate. D-Glucose 1-phosphate <=> alpha-D-Glucose 6-phosphate (R00959, EC 5.4.2.2). Catalysed by phosphoglucomutase: I6H43_03345.
Step 3: D-Glucose 1-phosphate => UDP-glucose. UTP + D-Glucose 1-phosphate <=> Diphosphate + UDP-glucose (R00289, EC 2.7.7.9). Catalysed by UTP--glucose-1-phosphate uridylyltransferase: galU (I6H43_06915).

Und-P-alpha-L-Ara4N biosynthesis, UDP-Glc => UDP-L-Ara4FN => Und-P-alpha-L-Ara4N (module M00761, complete in this genome):
Step 1: UDP-glucose => UDP-glucuronate. UDP-glucose + H2O + 2 NAD+ <=> UDP-glucuronate + 2 NADH + 2 H+ (R00286, EC 1.1.1.22). Catalysed by UDPglucose 6-dehydrogenase: I6H43_06230, I6H43_09505.
Step 2: UDP-glucuronate => UDP-L-Ara4O. UDP-glucuronate + NAD+ <=> UDP-L-Ara4O + CO2 + NADH + H+ (R07658, EC 1.1.1.305). Catalysed by UDP-4-amino-4-deoxy-L-arabinose formyltransferase / UDP-glucuronic acid dehydrogenase (UDP-4-keto-hexauronic acid decarboxylating): arnA (I6H43_09520).
Step 3: UDP-L-Ara4O => UDP-L-Ara4N. UDP-L-Ara4O + L-Glutamate <=> UDP-L-Ara4N + 2-Oxoglutarate (R07659, EC 2.6.1.87). Catalysed by UDP-4-amino-4-deoxy-L-arabinose-oxoglutarate aminotransferase: arnB (I6H43_09510).
Step 4: UDP-L-Ara4N => UDP-L-Ara4FN. 10-Formyltetrahydrofolate + UDP-L-Ara4N <=> Tetrahydrofolate + UDP-L-Ara4FN (R07660, EC 2.1.2.13). Catalysed by UDP-4-amino-4-deoxy-L-arabinose formyltransferase / UDP-glucuronic acid dehydrogenase (UDP-4-keto-hexauronic acid decarboxylating): arnA.
Step 5: UDP-L-Ara4FN => Undecaprenyl phosphate alpha-L-Ara4FN. UDP-L-Ara4FN + di-trans,poly-cis-Undecaprenyl phosphate <=> Undecaprenyl phosphate alpha-L-Ara4FN + UDP (R07661, EC 2.4.2.53). Catalysed by undecaprenyl-phosphate 4-deoxy-4-formamido-L-arabinose transferase: arnC (I6H43_09515).
Step 6: Undecaprenyl phosphate alpha-L-Ara4FN => Undecaprenyl phosphate alpha-L-Ara4N. Reaction R07662.

UDP-MurNAc biosynthesis, anhMurNAc => UDP-MurNAc (module M00996, complete in this genome):
Step 1: 1,6-Anhydro-N-acetyl-beta-muramate => N-Acetylmuramic acid 6-phosphate. ATP + 1,6-Anhydro-N-acetyl-beta-muramate + H2O <=> ADP + N-Acetylmuramic acid 6-phosphate (R12755, EC 2.7.1.170). Catalysed by anhydro-N-acetylmuramic acid kinase: I6H43_05145.
Step 2: N-Acetylmuramic acid 6-phosphate => N-Acetylmuramate. N-Acetylmuramic acid 6-phosphate + H2O <=> N-Acetylmuramate + Orthophosphate (R11785, EC 3.1.3.105). Catalysed by N-acetyl-D-muramate 6-phosphate phosphatase: I6H43_00590.
Step 3: N-Acetylmuramate => N-Acetylmuramic acid alpha-1-phosphate. N-Acetylmuramate + ATP <=> N-Acetylmuramic acid alpha-1-phosphate + ADP (R11024, EC 2.7.1.221). Catalysed by N-acetylmuramate 1-kinase: I6H43_06650.
Step 4: N-Acetylmuramic acid alpha-1-phosphate => UDP-N-acetylmuramate. N-Acetylmuramic acid alpha-1-phosphate + UTP <=> UDP-N-acetylmuramate + Diphosphate (R11025, EC 2.7.7.99). Catalysed by N-acetyl-alpha-D-muramate 1-phosphate uridylyltransferase: I6H43_06645.

UDP-Gal biosynthesis, Gal => UDP-Gal (module M00554, complete in this genome):
Step 1: alpha-D-Galactose => alpha-D-Galactose 1-phosphate. ATP + alpha-D-Galactose <=> ADP + alpha-D-Galactose 1-phosphate (R01092, EC 2.7.1.6). Catalysed by galactokinase: galK (I6H43_11275).
Step 2: alpha-D-Galactose 1-phosphate => UDP-alpha-D-galactose. UDP-glucose + alpha-D-Galactose 1-phosphate <=> D-Glucose 1-phosphate + UDP-alpha-D-galactose (R00955, EC 2.7.7.12). Catalysed by UDPglucose--hexose-1-phosphate uridylyltransferase: I6H43_11280.

UDP-Galf biosynthesis, UDP-Glc => UDP-Galf (module M01004, complete in this genome):
Step 1: UDP-glucose <=> UDP-alpha-D-galactose (R00291, EC 5.1.3.2). Catalysed by UDP-glucose 4-epimerase: galE (I6H43_11285), galE (I6H43_14430).
Step 2: UDP-alpha-D-galactose <=> UDP-alpha-D-galactofuranose (R00505, EC 5.4.99.9). Catalysed by UDP-galactopyranose mutase: glf (I6H43_02495).

dTDP-L-Rha biosynthesis, Glc-1P => dTDP-L-Rha (module M00793, partly present):
Step 1: D-Glucose 1-phosphate => dTDP-glucose. Reaction R02328.
Step 2: dTDP-glucose => dTDP-4-oxo-6-deoxy-D-glucose. dTDP-glucose <=> dTDP-4-oxo-6-deoxy-D-glucose + H2O (R06513, EC 4.2.1.46). Catalysed by dTDP-glucose 4,6-dehydratase: rfbB (I6H43_03815).
Step 3: dTDP-4-oxo-6-deoxy-D-glucose <=> dTDP-4-dehydro-beta-L-rhamnose (R06514, EC 5.1.3.13). Catalysed by dTDP-4-dehydrorhamnose 3,5-epimerase: I6H43_02460, rfbC (I6H43_03795).
Step 4: dTDP-4-dehydro-beta-L-rhamnose => dTDP-L-rhamnose. dTDP-L-rhamnose + NADP+ <=> dTDP-4-dehydro-beta-L-rhamnose + NADPH + H+ (R02777, EC 1.1.1.133). Catalysed by dTDP-4-dehydrorhamnose reductase: rfbD (I6H43_03810).

GDP-DDmanHep biosynthesis, sedoheptulose-7P => GDP-DDmanHep (module M01028, partly present):
Step 1: Sedoheptulose 7-phosphate <=> D-glycero-alpha-D-manno-Heptose 7-phosphate (R09769, EC 5.3.1.28). Catalysed by D-sedoheptulose 7-phosphate isomerase: lpcA.
Step 2: D-glycero-alpha-D-manno-Heptose 7-phosphate => D-glycero-alpha-D-manno-Heptose 1,7-bisphosphate. Reaction R09770.
Step 3: D-glycero-alpha-D-manno-Heptose 1,7-bisphosphate => D-glycero-alpha-D-manno-Heptose 1-phosphate. D-glycero-alpha-D-manno-Heptose 1,7-bisphosphate + H2O <=> D-glycero-alpha-D-manno-Heptose 1-phosphate + Orthophosphate (R09771, EC 3.1.3.83). Catalysed by D-glycero-D-manno-heptose 1,7-bisphosphate phosphatase: gmhB.
Step 4: D-glycero-alpha-D-manno-Heptose 1-phosphate => GDP-D-glycero-alpha-D-manno-heptose. Reaction R09772.

CDP-Abe biosynthesis, Glc-1P => CDP-Abe (module M01030, partly present):
Step 1: D-Glucose 1-phosphate => CDP-glucose. CTP + D-Glucose 1-phosphate <=> Diphosphate + CDP-glucose (R00956, EC 2.7.7.33). Catalysed by glucose-1-phosphate cytidylyltransferase: rfbF (I6H43_02470).
Step 2: CDP-glucose => CDP-4-dehydro-6-deoxy-D-glucose. CDP-glucose <=> CDP-4-dehydro-6-deoxy-D-glucose + H2O (R02426, EC 4.2.1.45). Catalysed by CDP-glucose 4,6-dehydratase: rfbG (I6H43_02465).
Step 3: CDP-4-dehydro-6-deoxy-D-glucose => CDP-4-dehydro-3,6-dideoxy-D-glucose. Reaction R03391 or R03392.
Step 4: CDP-4-dehydro-3,6-dideoxy-D-glucose => CDP-abequose. Reaction R08711.

Further reactions:
- UDP-N-acetyl-alpha-D-glucosamine => UDP-2-acetamido-2,6-dideoxy-beta-L-arabino-hexos-4-ulose. UDP-N-acetyl-alpha-D-glucosamine <=> UDP-2-acetamido-2,6-dideoxy-beta-L-arabino-hexos-4-ulose + H2O (R09697, EC 4.2.1.115). Catalysed by UDP-N-acetylglucosamine 4,6-dehydratase: pseB (I6H43_02390).
- Pseudaminic acid => CMP-pseudaminic acid. Pseudaminic acid + CTP <=> CMP-pseudaminic acid + Diphosphate (R09843, EC 2.7.7.81). Catalysed by pseudaminic acid cytidylyltransferase: pseF (I6H43_02535).
- D-Fructose 6-phosphate <=> D-Mannose 6-phosphate. D-Mannose 6-phosphate <=> D-Fructose 6-phosphate (R00772, EC 5.3.1.8). Catalysed by mannose-6-phosphate isomerase: manA (I6H43_18590).
- GDP-4-dehydro-6-deoxy-D-mannose => GDP-4-amino-4,6-dideoxy-alpha-D-mannose. GDP-4-amino-4,6-dideoxy-alpha-D-mannose + 2-Oxoglutarate <=> GDP-4-dehydro-6-deoxy-D-mannose + L-Glutamate (R10460, EC 2.6.1.102). Catalysed by perosamine synthetase: I6H43_02450.
- UDP-glucuronate <=> UDP-D-galacturonate (R01385, EC 5.1.3.6). Catalysed by UDP-glucuronate 4-epimerase: I6H43_06235.
- D-Glucose 1-phosphate => ADP-glucose. ATP + D-Glucose 1-phosphate <=> Diphosphate + ADP-glucose (R00948, EC 2.7.7.27). Catalysed by glucose-1-phosphate adenylyltransferase: glgC (I6H43_02780), glgC (I6H43_08085), glgC (I6H43_20105).
- alpha-D-Glucose 6-phosphate <=> D-Fructose 6-phosphate (R13199, EC 5.3.1.9). Catalysed by glucose-6-phosphate isomerase: pgi (I6H43_09175).
- UDP-L-arabinose <=> UDP-L-arabinofuranose (R09009, EC 5.4.99.9). Catalysed by UDP-galactopyranose mutase: glf.
- N-Acetyl-D-glucosamine => N-Acetyl-alpha-D-glucosamine 1-phosphate. N-Acetyl-D-glucosamine + ATP <=> N-Acetyl-alpha-D-glucosamine 1-phosphate + ADP (R08968, EC 2.7.1.162, 2.7.1.-). Catalysed by N-acetylmuramate 1-kinase: I6H43_06650.
- D-Fructose => D-Fructose 6-phosphate. ATP + D-Fructose <=> ADP + D-Fructose 6-phosphate (R00760, EC 2.7.1.4). Catalysed by fructokinase: I6H43_14825.

Modules complete in this genome:
- CMP-KDO biosynthesis, ribulose-5P => CMP-KDO (M00063)
- ADP-LDmanHep biosynthesis, sedoheptulose-7P => ADP-LDmanHep (M00064)
- UDP-Glc biosynthesis, Glc => UDP-Glc (M00549)
- Und-P-alpha-L-Ara4N biosynthesis, UDP-Glc => UDP-L-Ara4FN => Und-P-alpha-L-Ara4N (M00761)
- UDP-Gal biosynthesis, Gal => UDP-Gal (M00554)
- UDP-GlcNAc biosynthesis, prokaryotes, Fru-6P => UDP-GlcNAc (M00909)
- UDP-MurNAc biosynthesis, Fru-6P => UDP-MurNAc (M00995)
- UDP-GlcA/GalA biosynthesis, UDP-Glc => UDP-GlcA => UDP-GalA (M00999)
- UDP-MurNAc biosynthesis, anhMurNAc => UDP-MurNAc (M00996)
- UDP-Galf biosynthesis, UDP-Glc => UDP-Galf (M01004)
